Pyruvate metabolism in Chlamydia trachomatis L2b/Canada1
Subsystem of Path2Models BMID000000142154, a genome-scale metabolic model of Chlamydia trachomatis L2b/Canada1. It holds 23 reactions and 26 genes.
The model assigns no subsystems; reactions are grouped by the KEGG pathway of their KEGG reaction, so a group may be only a fragment of its pathway. Arrows are two-way because the pipeline did not curate directions.

reaction | equation | compartment | EC | gene rule | PMID
MNXR358_i: Acetyl-CoA:carbon-dioxide ligase (ADP-forming) | H(+) + malonyl-CoA(5-) + ADP + phosphate <=> acetyl-CoA(4-) + ATP + bicarbonate | intracellular | 6.4.1.2 | L2BCAN1_00126 or L2BCAN1_00127 or L2BCAN1_00272 or L2BCAN1_00300 | -
MNXR15075_i: acetyl-CoA:enzyme N6-(dihydrolipoyl)lysine S-acetyltransferase | dihydrolipoylprotein + acetyl-CoA(4-) <=> CoA + [Dihydrolipoyllysine-residue acetyltransferase] S-acetyldihydrolipoyllysine | intracellular | 2.3.1.12 | L2BCAN1_00254 or L2BCAN1_00252 or L2BCAN1_00253 or L2BCAN1_00585 | -
MNXR59470_i: R03270 | H(+) + [Dihydrolipoyllysine-residue acetyltransferase] S-acetyldihydrolipoyllysine + Thiamine diphosphate <=> 2-Hydroxyethyl-ThPP + Enzyme N6-(lipoyl)lysine | intracellular | 1.2.4.1 | L2BCAN1_00252 or L2BCAN1_00253 or L2BCAN1_00254 or L2BCAN1_00585 | -
MNXR59103_i: pyruvate:thiamin diphosphate acetaldehydetransferase (decarboxylating) | H(+) + H(+) + pyruvate + Thiamine diphosphate <=> CO(2) + 2-Hydroxyethyl-ThPP | intracellular | 1.2.4.1, 2.2.1.6, 4.1.1.1 | L2BCAN1_00252 or L2BCAN1_00253 or L2BCAN1_00254 or L2BCAN1_00585 or MetaCyc_GJU4_259_MONOMER or MetaCyc_GJU4_260_MONOMER or MetaCyc_GJU4_261_MONOMER | -
MNXR55831_i: GTP:oxaloacetate carboxy-lyase (adding GTP;phosphoenolpyruvate-forming) | H(+) + oxaloacetate + GTP <=> CO(2) + GDP(2-) + phosphoenolpyruvate | intracellular | 4.1.1.32 | L2BCAN1_00752 or MetaCyc_GJU4_751_MONOMER | -
MNXR57656_i: ITP:oxaloacetate carboxy-lyase (adding ITP; phosphoenolpyruvate-forming) | H(+) + CO(2) + phosphoenolpyruvate + IDP <=> ITP(3-) + oxaloacetate | intracellular | 4.1.1.32, 4.1.1.49 | L2BCAN1_00752 | -
MNXR3464_i: (S)-malate:NAD+ oxidoreductase | H(+) + NADH(2-) + oxaloacetate <=> NAD(+) + (S)-malate | intracellular | 1.1.1.299, 1.1.1.37, 1.1.1.38 | L2BCAN1_00391 | -
MNXR2338_i: (S)-malate hydro-lyase (fumarate-forming) | H2O + fumarate(2-) <=> (S)-malate | intracellular | 4.2.1.2 | L2BCAN1_00917 | -
MNXR3468_i: (S)-malate:NADP+ oxidoreductase | H(+) + oxaloacetate + NADPH <=> NADP(+) + (S)-malate | intracellular | 1.1.1.299, 1.1.1.82 | L2BCAN1_00391 or MetaCyc_GJU4_397_MONOMER | -
MNXR3470_i: (S)-malate:NAD+ oxidoreductase (decarboxylating) | NAD(+) + (S)-malate <=> NADH(2-) + CO(2) + pyruvate | intracellular | 1.1.1.38, 1.1.1.39, 1.1.1.40, 4.1.1.3 | MetaCyc_GJU4_397_MONOMER | -
MNXR56605_i: pyruvate:ferredoxin 2-oxidoreductase (CoA-acetylating) | H(+) + CO(2) + reduced ferredoxin + acetyl-CoA(4-) <=> CoA + oxidized ferredoxin + pyruvate | intracellular | 1.2.7.-, 1.2.7.1 | L2BCAN1_00252 or L2BCAN1_00253 or L2BCAN1_00254 or L2BCAN1_00585 | -
MNXR4545_i: ATP:pyruvate 2-O-phosphotransferase | pyruvate + ATP <=> H(+) + ADP + phosphoenolpyruvate | intracellular | 2.7.1.40 | L2BCAN1_00344 or L2BCAN1_00526 or MetaCyc_GJU4_351_MONOMER | -
MNXR15015_i: NTP:pyruvate O2-phosphotransferase | pyruvate + ribonucleoside triphosphate <=> ribonucleoside diphosphate + phosphoenolpyruvate | intracellular | 2.7.1.40 | L2BCAN1_00344 | -
MNXR4383_i: ATP:oxaloacetate carboxy-lyase (transphosphorylating;phosphoenolpyruvate-forming) | CO(2) + ADP + phosphoenolpyruvate <=> ATP + oxaloacetate | intracellular | 4.1.1.49 | L2BCAN1_00752 or MetaCyc_GJU4_751_MONOMER | -
MNXR4381_i: phosphate:oxaloacetate carboxy-lyase (adding phosphate;phosphoenolpyruvate-forming) | H(+) + oxaloacetate + phosphate <=> CO(2) + H2O + phosphoenolpyruvate | intracellular | 4.1.1.31 | L2BCAN1_00752 | -
MNXR3471_i: (S)-Malate:NADP+ oxidoreductase(oxaloacetate-decarboxylating) | CO(2) + pyruvate + NADPH <=> NADP(+) + (S)-malate | intracellular | 1.1.1.38, 1.1.1.39, 1.1.1.40, 4.1.1.3 | MetaCyc_GJU4_397_MONOMER | -
MNXR6073_i: diphosphate:oxaloacetate carboxy-lyase (transphosphorylating;phosphoenolpyruvate-forming) | CO(2) + phosphoenolpyruvate + phosphate <=> diphosphate(3-) + oxaloacetate | intracellular | 4.1.1.38 | MetaCyc_GJU4_751_MONOMER | -
MNXR4414_i: ATP:pyruvate,water phosphotransferase | H2O + pyruvate + ATP <=> 2 H(+) + AMP + phosphoenolpyruvate + phosphate | intracellular | 2.7.9.2 | L2BCAN1_00344 | -
MNXR4175_i: Acetyl-CoA:formate C-acetyltransferase | CoA + pyruvate <=> acetyl-CoA(4-) + formate | intracellular | 1.97.1.4, 2.3.1.54 | L2BCAN1_00252 or L2BCAN1_00253 or L2BCAN1_00254 or L2BCAN1_00585 | -
MNXR3212_i: (R)-Lactate:NAD+ oxidoreductase | H(+) + NADH(2-) + pyruvate <=> (R)-lactate + NAD(+) | intracellular | 1.1.1.28 | - | -
MNXR60456_i: enzyme N6-(dihydrolipoyl)lysine:NAD+ oxidoreductase | H(+) + NADH(2-) + Enzyme N6-(lipoyl)lysine <=> dihydrolipoylprotein + NAD(+) | intracellular | 1.8.1.4 | L2BCAN1_00585 or L2BCAN1_00056 or L2BCAN1_00057 or L2BCAN1_00416 or L2BCAN1_00353 or L2BCAN1_00252 or L2BCAN1_00253 or L2BCAN1_00254 | -
MNXR3215_i: (S)-Lactate:NAD+ oxidoreductase | H(+) + NADH(2-) + pyruvate <=> (S)-lactate + NAD(+) | intracellular | 1.1.1.27 | - | -
MNXR35686_i: Succinate:ubiquinone oxidoreductase | succinate(2-) + Ubiquinone <=> Ubiquinol + fumarate(2-) | intracellular | 1.3.5.1 | L2BCAN1_00619 or L2BCAN1_00620 or L2BCAN1_00621 | -